Pyruvate metabolism in Phocaeicola dorei
Subsystem of 357276.0 (lanl/friendlyNets), a genome-scale metabolic model of Phocaeicola dorei. It holds 8 reactions and 9 genes.
The model file names no subsystems; reactions are grouped by the subsystem or pathway that their identifiers have in BiGG, VMH, KEGG or MetaCyc, so a group may be only a fragment of its pathway.

1. oxaloacetate carboxy-lyase (pyruvate-forming) (rxn00162_c0), EC 1.1.1.38, 1.1.1.40, 4.1.1.112
   Oxaloacetate + H+ => CO2 + Pyruvate  (cytosol)
   Genes: WP_007842667.1

2. (R)-Lactate:NAD+ oxidoreductase (rxn00500_c0), EC 1.1.1.28
   NAD + D-Lactate <=> NADH + Pyruvate + H+  (cytosol)
   Genes: GKD17_RS06465 [WP_007837650.1]

3. ATP:pyruvate,phosphate phosphotransferase (rxn00151_c0), EC 2.7.9.1
   ATP + Phosphate + Pyruvate => PPi + AMP + Phosphoenolpyruvate + 2 H+  (cytosol)
   Genes: WP_087387632.1

4. (R)-Lactaldehyde:NAD+ oxidoreductase (rxn01831_c0), EC 1.1.1.21, 1.1.1.78, 1.1.1.79
   D-Lactaldehyde + NAD <=> 2-Oxopropanal + NADH + H+  (cytosol)
   Genes: GKD17_RS16540 [WP_007839807.1] or GKD17_RS16540 [WP_007839807.1]

5. (R)-S-Lactoylglutathione methylglyoxal-lyase (isomerizing) (rxn01834_c0), EC 4.4.1.5
   (R)-S-Lactoylglutathione <=> GSH + 2-Oxopropanal  (cytosol)
   Genes: WP_005840337.1

6. (S)-lactaldehyde:NAD+ oxidoreductase (rxn01053_c0), EC 1.2.1.-, 1.2.1.21, 1.2.1.22
   L-Lactaldehyde + H2O + NAD <=> L-Lactate + NADH + 2 H+  (cytosol)
   Genes: aldA [WP_007836524.1]

7. (S)-Malate:NADP+ oxidoreductase(oxaloacetate-decarboxylating) (rxn00161_c0), EC 1.1.1.40
   NADP + L-Malate => NADPH + CO2 + Pyruvate  (cytosol)
   Genes: WP_087339301.1

8. Acetyl-CoA:formate C-acetyltransferase (rxn00157_c0), EC 2.3.1.54
   Acetyl-CoA + Formate => CoA + Pyruvate  (cytosol)
   Genes: pflB [WP_007838384.1] or WP_007842027.1

Genes: WP_007842667.1, GKD17_RS06465, GKD17_RS16540, aldA, WP_087387632.1, WP_087339301.1, pflB, WP_007842027.1, WP_005840337.1